# Pyruvate metabolism - Helicobacter pylori oki112
KEGG pathway hpyc00620
Organism: Helicobacter pylori oki112 (Prokaryotes > Bacteria > Campylobacterota > Helicobacter)
Derived from the reference map by orthology, which does not show that the pathway is active here.
Class: Metabolism > Carbohydrate metabolism

Reactions
Pyruvate <=> Acetyl-CoA. 2 Reduced ferredoxin + Acetyl-CoA + CO2 + 2 H+ <=> 2 Oxidized ferredoxin + Pyruvate + CoA (R01196, EC 1.2.7.1, 1.2.7.11). Catalysed by pyruvate ferredoxin oxidoreductase alpha subunit: porA (HPOKI112_05865); pyruvate ferredoxin oxidoreductase beta subunit: HPOKI112_05870; pyruvate ferredoxin oxidoreductase delta subunit: porD (HPOKI112_05860); pyruvate ferredoxin oxidoreductase gamma subunit: porC (HPOKI112_05855); 2-oxoglutarate/2-oxoacid ferredoxin oxidoreductase subunit alpha: HPOKI112_04095; 2-oxoglutarate/2-oxoacid ferredoxin oxidoreductase subunit beta: HPOKI112_04090.
Pyruvate <=> Acetyl-CoA. Pyruvate + CoA + Oxidized flavodoxin <=> Acetyl-CoA + CO2 + Reduced flavodoxin (R10866, EC 1.2.8.1). Catalysed by pyruvate synthase (flavodoxin) subunit C: porC; pyruvate synthase (flavodoxin) subunit D: porD.
Pyruvate <=> Phosphoenolpyruvate. ATP + Pyruvate + H2O <=> AMP + Phosphoenolpyruvate + Orthophosphate (R00199, EC 2.7.9.2). Catalysed by pyruvate, water dikinase: HPOKI112_00890.
Acetate <=> Acetyl adenylate. ATP + Acetate <=> Diphosphate + Acetyl adenylate (R00316, EC 6.2.1.1). Catalysed by acetyl-CoA synthetase: HPOKI112_02305.
Acetyl adenylate <=> Acetyl-CoA. Acetyl adenylate + CoA <=> AMP + Acetyl-CoA (R00236, EC 6.2.1.1). Catalysed by acetyl-CoA synthetase: HPOKI112_02305.
Acetyl-CoA => Acetoacetyl-CoA. 2 Acetyl-CoA <=> CoA + Acetoacetyl-CoA (R00238, EC 2.3.1.9). Catalysed by acetyl-CoA C-acetyltransferase: HPOKI112_03590.
Acetyl-CoA => Malonyl-CoA. ATP + Acetyl-CoA + HCO3- <=> ADP + Orthophosphate + Malonyl-CoA (R00742, EC 6.4.1.2). Catalysed by acetyl-CoA carboxylase carboxyl transferase subunit alpha: HPOKI112_04260; acetyl-CoA carboxylase carboxyl transferase subunit beta: HPOKI112_05020; acetyl-CoA carboxylase biotin carboxyl carrier protein: HPOKI112_05715.
(R)-Lactate => Pyruvate. (R)-Lactate + Acceptor <=> Pyruvate + Reduced acceptor (R00297, EC 1.1.99.6). Catalysed by D-lactate dehydrogenase: HPOKI112_06495.
(S)-Malate <=> Fumarate. (S)-Malate <=> Fumarate + H2O (R01082, EC 4.2.1.2). Catalysed by fumarate hydratase, class II: fumC (HPOKI112_07020).
Fumarate => Succinate. Quinone + Succinate <=> Hydroquinone + Fumarate (R02164, EC 1.3.5.1). Catalysed by succinate dehydrogenase flavoprotein subunit: HPOKI112_01250; succinate dehydrogenase iron-sulfur subunit: frdB (HPOKI112_01245); succinate dehydrogenase subunit C: HPOKI112_01255.
(S)-Malate <=> Oxaloacetate. (S)-Malate + FAD <=> Oxaloacetate + FADH2 (R01257, EC 1.1.5.4). Catalysed by malate dehydrogenase (quinone): HPOKI112_00710.
Ethanol <=> Acetaldehyde. Ethanol + NADP+ <=> Acetaldehyde + NADPH + H+ (R00746, EC 1.1.1.2). Catalysed by alcohol dehydrogenase (NADP+): HPOKI112_05830.

Compounds on the reference map, across all species
Pyruvate; Acetyl-CoA; Acetate; Oxaloacetate; Succinate; Formate; Thiamin diphosphate; Phosphoenolpyruvate; Malonyl-CoA; Acetaldehyde; Fumarate; (S)-Malate; (S)-Lactate; Acetyl phosphate; (R)-Lactate; Acetoacetyl-CoA; (S)-Lactaldehyde; Ethanol; Methylglyoxal; (R)-Lactaldehyde; (R)-2-Hydroxybutane-1,2,4-tricarboxylate; (R)-2-Ethylmalate; alpha-Isopropylmalate; Acetylenedicarboxylate; (R)-S-Lactoylglutathione; 2-Hydroxyethylenedicarboxylate; 2-(alpha-Hydroxyethyl)thiamine diphosphate; Acetyl adenylate; 2-Propylmalate; Enzyme N6-(lipoyl)lysine; Enzyme N6-(dihydrolipoyl)lysine; [Dihydrolipoyllysine-residue acetyltransferase] S-acetyldihydrolipoyllysine

Modules complete in this genome
Pyruvate oxidation, pyruvate => acetyl-CoA (M00307)

Related pathways
Glycolysis / Gluconeogenesis; Citrate cycle (TCA cycle); Fatty acid biosynthesis; Alanine, aspartate and glutamate metabolism; Glycine, serine and threonine metabolism; Valine, leucine and isoleucine biosynthesis; Lysine biosynthesis; Glyoxylate and dicarboxylate metabolism; Propanoate metabolism; Butanoate metabolism; Nicotinate and nicotinamide metabolism
